Pathway: Degradation of aromatic compounds - Helicobacter pylori Cuz20
KEGG pathway hpu01220
Organism: Helicobacter pylori Cuz20 (Prokaryotes > Bacteria > Campylobacterota > Helicobacter)
Projected from a reference pathway through KEGG orthologs, so not all of it need apply to this organism.
Class: Pathway map

Microorganisms are known to be capable of degrading diverse chemical substances including man-made chemicals in the environment that are mostly aromatic compounds. This diagram illustrates combination patterns of reaction modules for biodegradation of aromatic compounds, consisting of three main types of ring dihydroxylation modules, followed by meta- or ortho-cleavage modules, together with an optional preprocessing module for converting methyl group to carboxyl group on the aromatic ring.

Reactions
- 2-Hydroxymuconate <=> gamma-Oxalocrotonate (R03966, EC 5.3.2.6). Catalysed by 4-oxalocrotonate tautomerase: HPCU_04855.
- 2-Hydroxy-5-methyl-cis,cis-muconate <=> 2-Oxo-5-methyl-cis-muconate (R05389, EC 5.3.2.6). Catalysed by 4-oxalocrotonate tautomerase: HPCU_04855.
- Phenol => 4-Hydroxybenzoate. 4-Hydroxybenzoate <=> Phenol + CO2 (R01238, EC 4.1.1.61). Catalysed by flavin prenyltransferase: HPCU_07440.
